De Novo Triacylglycerol Biosynthesis TG(i-24:0/i-19:0/i-16:0) (SMP0043198, PW044102)

Organism: Homo sapiens
Category: Metabolic

Description:
A triglyceride (TG, triacylglycerol, TAG, or triacylglyceride) is an ester derived from glycerol and three fatty acids. Triglycerides are the main constituents of body fat in humans and other animals, as well as vegetable fat. They are also present in the blood to enable the bidirectional transference of adipose fat and blood glucose from the liver, and are a major component of human skin oils. (Wikipedia) De novo biosynthesis of triglycerides is also known as the phosphatidic acid pathway, and it is mainly associated with the liver and adipose tissue. All membrane-localized enzymes are coloured dark green in the image. First, dihydroxyacetone phosphate (or glycerone phosphate) from glycolysis is used by the cytosolic enzyme glycerol-3-phosphate dehydrogenase [NAD(+)] to synthesize sn-glycerol 3-phosphate. Second, the mitochondrial outer membrane enzyme glycerol-3-phosphate acyltransferase esterifies an acyl-group to the sn-1 position of sn-glycerol 3-phosphate to form 1-acyl-sn-glycerol 3-phosphate (lysophosphatidic acid or LPA). The next three steps are localized to the endoplasmic reticulum membrane. The enzyme 1-acyl-sn-glycerol-3-phosphate acyltransferase converts LPA into phosphatidic acid (1,2-diacyl-sn-glycerol 3-phosphate) by esterifying an acyl-group to the sn-2 position of the glycerol backbone. Next, magnesium-dependent phosphatidate phosphatase catalyzes the conversion of phosphatidic acid into diacylglycerol. Last, the enzyme diacylglycerol O-acyltransferase synthesizes triacylglycerol from diacylglycerol and a fatty acyl-CoA.

Reactions:
1. NADH + Dihydroxyacetone phosphate + Hydrogen Ion => NAD + Glycerol 3-phosphate; catalyst: Glycerol-3-phosphate dehydrogenase [NAD(+)], cytoplasmic (GPD1)
2. Isotetracosanoyl-CoA + Glycerol 3-phosphate => Coenzyme A + LPA(i-24:0/0:0); catalyst: Glycerol-3-phosphate acyltransferase 1, mitochondrial (GPAM)
3. Isononadecanoyl-CoA + LPA(i-24:0/0:0) => Coenzyme A + PA(i-24:0/i-19:0); catalyst: 1-acyl-sn-glycerol-3-phosphate acyltransferase alpha (AGPAT1)
4. PA(i-24:0/i-19:0) + Water => DG(i-24:0/i-19:0/0:0) + Phosphate; catalyst: Phosphatidate phosphatase LPIN1 (LPIN1)
5. Isohexadecanoyl-CoA + DG(i-24:0/i-19:0/0:0) => Coenzyme A + TG(i-24:0/i-19:0/i-16:0); catalyst: Diacylglycerol O-acyltransferase 1 (DGAT1)

Linked pathways:
Glycolysis via Dihydroxyacetone phosphate

Proteins:
Glycerol-3-phosphate acyltransferase 1, mitochondrial (GPAM, Q9HCL2); Glycerol-3-phosphate dehydrogenase [NAD(+)], cytoplasmic (GPD1, P21695); 1-acyl-sn-glycerol-3-phosphate acyltransferase alpha (AGPAT1, Q99943); Diacylglycerol O-acyltransferase 1 (DGAT1, O75907); Phosphatidate phosphatase LPIN1 (LPIN1, Q14693)

Metabolites:
Coenzyme A; DG(i-24:0/i-19:0/0:0); Dihydroxyacetone phosphate; Glycerol 3-phosphate; Hydrogen Ion; Isohexadecanoyl-CoA; Isononadecanoyl-CoA; Isotetracosanoyl-CoA; LPA(i-24:0/0:0); NAD; NADH; PA(i-24:0/i-19:0); Phosphate; TG(i-24:0/i-19:0/i-16:0); Water

References:
PMID 18238778, PMID 21873652, PMID 16214399, PMID 8944226, PMID 24549054, PMID 7772607, PMID 14702039, PMID 17974005